One subsystem of Path2Models BMID000000142026, a genome-scale metabolic model of Synechococcus sp. (strain WH8102): 15 reactions and 11 genes.
The model assigns no subsystems; reactions are grouped by the KEGG pathway of their KEGG reaction, so a group may be only a fragment of its pathway. Arrows are two-way because the pipeline did not curate directions.

1. ATP:(R)-glycerate 3-phosphotransferase, EC 2.7.1.31
   H(+) + 3-phospho-D-glycerate + ADP <=> D-glycerate + ATP  (intracellular)
   Genes: SYNW1209
   KEGG R01514

2. D-Glyceraldehyde:NAD+ oxidoreductase, EC 1.2.1.3
   H2O + D-glyceraldehyde + NAD(+) <=> 2 H(+) + NADH(2-) + D-glycerate  (intracellular)
   Genes: SYNW1956
   KEGG R01752

3. glycerol:NAD+ 2-oxidoreductase, EC 1.1.1.1, 1.1.1.14, 1.1.1.287, 1.1.1.6, 1.1.99.22
   H(+) + NADH(2-) + glycerone <=> NAD(+) + alditol  (intracellular)
   Genes: SYNW0939
   KEGG R01034

4. ATP:glycerol 3-phosphotransferase, EC 2.7.1.30
   H(+) + sn-glycerol 3-phosphate(2-) + ADP <=> ATP + alditol  (intracellular)
   Genes: SYNW1953
   KEGG R00847

5. glycerol:NADP+ 2-oxidoreductase (glycerone-forming), EC 1.1.1.-, 1.1.1.156
   H(+) + glycerone + NADPH <=> NADP(+) + alditol  (intracellular)
   Genes: SYNW0939
   KEGG R01039

6. sn-glycerol-3-phosphate phosphohydrolase, EC 3.1.3.21
   H2O + sn-glycerol 3-phosphate(2-) <=> alditol + phosphate  (intracellular)
   Genes: SYNW1953
   KEGG R00841

7. UDP-6-sulfo-6-deoxyglucose sulfohydrolase, EC 3.13.1.1
   H2O + UDP-alpha-D-6-sulfoquinovose <=> UDP-D-glucose(2-) + HSO(3)(-)  (intracellular)
   Genes: SYNW0052
   KEGG R05775

8. UDPglucose:1,2-diacylglycerol 3-D-glucosyltransferase, EC 2.4.1.157
   H(+) + UDP + 3-D-Glucosyl-1,2-diacylglycerol <=> UDP-D-glucose(2-) + 1,2-diacyl-sn-glycerol  (intracellular)
   Genes: SYNW0060
   KEGG R02689

9. triacylglycerol acylhydrolase, EC 3.1.1.3, 3.1.1.34, 3.1.1.79
   H2O + a triacylglycerol <=> H(+) + 1,2-diacyl-sn-glycerol + fatty acid anion  (intracellular)
   Genes: SYNW1484
   KEGG R01369, R02250

10. 1,2-diacyl-sn-glycerol acylhydrolase, EC 3.1.1.-, 3.1.1.3, 3.1.1.79
   H2O + 1,2-diacyl-sn-glycerol <=> H(+) + a monoacylglycerol + fatty acid anion  (intracellular)
   Genes: SYNW1484
   KEGG R02687, R05209

11. ATP:1,2-diacylglycerol 3-phosphotransferase, EC 2.7.1.107
   H(+) + a 1,2-diacylglycerol-3-phosphate + ADP <=> ATP + 1,2-diacyl-sn-glycerol  (intracellular)
   Genes: SYNW2314
   KEGG R02240

12. 1,2-diacyl-sn-glycerol 3-phosphate phosphohydrolase, EC 3.1.3.4, 3.1.3.81
   1,2-diacyl-sn-glycerol + phosphate <=> a 1,2-diacylglycerol-3-phosphate + H2O  (intracellular)
   Genes: SYNW2314
   KEGG R02239

13. acyl-CoA:1-acyl-sn-glycerol-3-phosphate 2-O-acyltransferase, EC 2.3.1.51
   a 1,2-diacylglycerol-3-phosphate + CoA <=> 1-acyl-sn-glycerol 3-phosphate + acyl-CoA  (intracellular)
   Genes: SYNW2250
   KEGG R02241

14. acyl-CoA:sn-glycerol-3-phosphate 1-O-acyltransferase, EC 2.3.1.15
   CoA + 1-acyl-sn-glycerol 3-phosphate <=> acyl-CoA + sn-glycerol 3-phosphate(2-)  (intracellular)
   Genes: SYNW0577 or SYNW2247
   KEGG R00851

15. acyl-CoA:1,2-diacyl-sn-glycerol O-acyltransferase, EC 2.3.1.20
   CoA + a triacylglycerol <=> acyl-CoA + 1,2-diacyl-sn-glycerol  (intracellular)
   Genes: SYNW1484
   KEGG R02251

Genes: SYNW1209, SYNW0052, SYNW1484, SYNW0060, SYNW2250, SYNW0577, SYNW2247, SYNW1953, SYNW0939, SYNW1956, SYNW2314

Subsystem: Glycerolipid metabolism